Glutamine, Glutamate, Aspartate and Asparagine Biosynthesis in Anaeromyxobacter dehalogenans
Subsystem of Anaeromyxobacter_dehalogenans_2CP-C_SEED_model (yw595/SEED), a genome-scale metabolic model of Anaeromyxobacter dehalogenans. It holds 8 reactions and 8 genes.

reaction | equation | compartment | EC | gene rule | PMID
rxn00187: L-Glutamate:ammonia ligase (ADP-forming) | ATP + NH3 + L-Glutamate -> ADP + Phosphate + L-Glutamine + H+ | cytosol | 6.3.1.2 | peg.4238 | -
rxn00416: L-aspartate:L-glutamine amido-ligase (AMP-forming) | H2O + ATP + L-Aspartate + L-Glutamine -> PPi + AMP + L-Glutamate + L-Asparagine | cytosol | 6.3.5.4 | peg.2781 | -
rxn00193: L-Glutamate racemase | L-Glutamate <-> D-Glutamate | cytosol | 5.1.1.3 | peg.662 | -
rxn00182: L-Glutamate:NAD+ oxidoreductase (deaminating) | H2O + NAD + L-Glutamate <-> NADH + NH3 + 2-Oxoglutarate + H+ | cytosol | 1.4.1.2 | peg.1761 | -
rxn00260: L-Aspartate:2-oxoglutarate aminotransferase | 2-Oxoglutarate + L-Aspartate <-> L-Glutamate + Oxaloacetate | cytosol | 2.6.1.1 | peg.1726 | -
rxn00085: L-Glutamate:NADP+ oxidoreductase (transaminating) | NADP + 2 L-Glutamate <-> NADPH + 2-Oxoglutarate + L-Glutamine + H+ | cytosol | 1.4.1.13 | peg.2398 | -
rxn00342: L-Asparagine amidohydrolase | H2O + L-Asparagine -> NH3 + L-Aspartate | cytosol | 3.5.1.38 | peg.2134 | -
rxn00347: L-Aspartate ammonia-lyase | L-Aspartate <-> NH3 + Fumarate | cytosol | 4.3.1.1 | peg.1752 | -